One subsystem of 1958780.3 (emmamglass/ProbioticsAndWomensHealth), a genome-scale metabolic model of Clostridium merdae: 13 reactions and 16 genes.
The model file names no subsystems; reactions are grouped by the subsystem or pathway that their identifiers have in BiGG, VMH, KEGG or MetaCyc, so a group may be only a fragment of its pathway.
Gene identifiers with a prefix, such as rbp:B6259_09735, appear to be sequence matches in KEGG and can belong to other species.

1. Acetolactate Synthase, EC 2.2.1.6
   2 Pyruvate + H+ => CO2 + ALCTT  (cytosol)
   Genes: rbp:B6259_09735 or rbp:B6259_01630 or ova:OBV_15910 or rbp:B6259_01625 or rbp:B6259_09740

2. 2,3-Dihydroxy-3-Methylbutanoate:Nadp+ Oxidoreductase (Isomerizing), EC 1.1.1.86
   NADPH + H+ + ALCTT <=> NADP + 2,3-Dihydroxy-isovalerate  (cytosol)
   Genes: capr:EQM14_00240

3. 2,3-Dihydroxy-3-methylbutanoate hydro-lyase, EC 4.2.1.9
   2,3-Dihydroxy-isovalerate => H2O + 3-Methyl-2-oxobutanoate  (cytosol)
   Genes: ruj:E5Z56_03605

4. (R)-Pantoate:NADP+ 2-oxidoreductase, EC 1.1.1.169
   Pantoate + NADP <=> 2-Dehydropantoate + NADPH + H+  (cytosol)
   Genes: paej:H70737_10375 or swo:Swol_1181 or sdz:Asd1617_00381

5. ATP:pantothenate 4'-phosphotransferase, EC 2.7.1.33, 2.7.1.34
   Pantetheine + ATP <=> Phosphopantetheine + ADP + H+  (cytosol)
   Genes: cbol:CGC65_11905 or capr:EQM14_12930

6. Pantetheine-Phosphate Adenylyltransferase, EC 2.7.7.3
   Phosphopantetheine + ATP => Dephospho-CoA + PPi  (cytosol)
   Genes: capr:EQM14_10450

7. Dephospho-CoA nucleotidohydrolase, EC 3.6.1.9
   H2O + Dephospho-CoA <=> AMP + 2 H+ + Phosphopantetheine  (cytosol)
   Genes: mthd:A3224_06475

8. Dephospho-Coa Kinase, EC 2.7.1.24
   ATP + Dephospho-CoA => ADP + CoA + H+  (cytosol)
   Genes: capr:EQM14_06810

9. ATP:pantothenate 4'-phosphotransferase, EC 2.7.1.33
   N-Pantothenoylcysteine + ATP <=> (R)-4'-Phosphopantothenoyl-L-cysteine + ADP + H+  (cytosol)
   Genes: cbol:CGC65_11905 or capr:EQM14_12930

10. N-[(R)-4'-Phosphopantothenoyl]-L-cysteine carboxy-lyase, EC 4.1.1.36
   (R)-4'-Phosphopantothenoyl-L-cysteine + H+ => CO2 + Phosphopantetheine  (cytosol)
   Genes: ast:Asulf_00329

11. ATP:pantothenate 4-phosphotransferase
   PAN [extracellular] + H2O [cytosol] + ATP [cytosol] => ADP [cytosol] + Phosphate [cytosol] + H+ [cytosol] + PAN [cytosol]

12. ATP:pantothenate 4'-phosphotransferase, EC 2.7.1.33
   PAN + ATP <=> 4-phosphopantothenate + ADP + H+  (cytosol)
   Genes: cbol:CGC65_11905 or capr:EQM14_12930

13. (R)-4'-Phosphopantothenate:L-Cysteine Ligase, EC 6.3.2.5
   4-phosphopantothenate + CTP + L-Cysteine => PPi + CMP + 2 H+ + (R)-4'-Phosphopantothenoyl-L-cysteine  (cytosol)
   Genes: ast:Asulf_00329

Subsystem: Pantothenate and CoA biosynthesis